One subsystem of Model Exported from COBRA Toolbox (emilpaulitz/PCM), a genome-scale metabolic model of an organism or community that the file does not name: 11 reactions and 19 genes.

- H2O, water + Fructose 1,6-bisphosphate -> Orthophosphate + 2 H+, proton + D-Fructose 6-phosphate in the chloroplast. D-Fructose-1,6-bisphosphate 1-phosphohydrolase (EC 3.1.3.11), encoded by ATYo_0_3G49160. Rhea 11064, 11065; KEGG R00762; MetaNetX MNXR147046.
- NADPH + H+, proton + 3-Phospho-D-glyceroyl phosphate -> NADP+ + Orthophosphate + Glyceraldehyde 3-phosphate in the chloroplast. D-glyceraldehyde-3-phosphate:NADP+ oxidoreductase (phosphorylating) (EC 1.2.1.13, 1.2.1.59), encoded by ATYo_0_3G35610 or (ATYo_0_1G22040 and ATYo_0_1G42180) or (ATYo_0_1G22040 and ATYo_0_3G35610) or (ATYo_0_1G42180 and ATYo_0_3G35610). Rhea 10296, 10297; KEGG R01063; MetaNetX MNXR191945.
- Glyceraldehyde 3-phosphate <-> glycerone phosphate in the chloroplast. D-glyceraldehyde-3-phosphate aldose-ketose-isomerase (EC 5.3.1.1), encoded by ATYo_0_2G20830. Rhea 18585, 18586; KEGG R01015; MetaNetX MNXR146574.
- Fructose 1,6-bisphosphate <-> 4 H+, proton + glycerone phosphate + Glyceraldehyde 3-phosphate in the chloroplast. D-fructose-1,6-bisphosphate D-glyceraldehyde-3-phosphate-lyase (glycerone-phosphate-forming) (EC 4.1.2.13), encoded by ATYo_0_2G10100 or ATYo_0_2G21000 or ATYo_0_4G46330. Rhea 14729, 14730; KEGG R01068; MetaNetX MNXR153519.
- D-Fructose 6-phosphate + Glyceraldehyde 3-phosphate <-> 2 H+, proton + Xylulose 5-phosphate + Erythrose 4-phosphate in the chloroplast. D-Fructose 6-phosphate:D-glyceraldehyde-3-phosphate glycolaldehyde transferase (EC 2.2.1.1), encoded by ATYo_0_2G43730 or ATYo_0_3G55460. Rhea 27626, 27627; KEGG R01067; MetaNetX MNXR106812.
- Ribulose 5-phosphate <-> Xylulose 5-phosphate in the chloroplast. D-Ribulose-5-phosphate 3-epimerase (EC 5.1.3.1), encoded by ATYo_0_5G60060. Rhea 13677, 13678; KEGG R01529; MetaNetX MNXR104083.
- Sedoheptulose 1,7-bisphosphate <-> glycerone phosphate + Erythrose 4-phosphate in the chloroplast. sedoheptulose 1,7-bisphosphate D-glyceraldehyde-3-phosphate-lyase (EC 4.1.2.13), encoded by ATYo_0_2G10100 or ATYo_0_2G21000 or ATYo_0_4G46330. Rhea 30167, 30168; KEGG R01829; MetaNetX MNXR146784.
- H2O, water + Sedoheptulose 1,7-bisphosphate -> Orthophosphate + Sedoheptulose 7-phosphate in the chloroplast. Sedoheptulose 1,7-bisphosphate 1-phosphohydrolase (EC 3.1.3.11, 3.1.3.37), encoded by ATYo_0_3G50840. Rhea 17461, 17462; KEGG R01845; MetaNetX MNXR146377.
- Adenosine 5-triphosphate + Ribulose 5-phosphate -> Adenosine 5-diphosphate + H+, proton + Ribulose 1,5-bisphosphate in the chloroplast. Ru5P kinase (EC 2.7.1.19), encoded by ATYo_0_1G38810. Rhea 19365, 19366; KEGG R01523; MetaNetX MNXR191166.
- Adenosine 5-triphosphate + 3-Phosphoglycerate <-> Adenosine 5-diphosphate + 3-Phospho-D-glyceroyl phosphate in the chloroplast. ATP:3-phospho-D-glycerate 1-phosphotransferase (EC 2.7.2.3), encoded by ATYo_0_1G51650 or ATYo_0_3G21610. Rhea 14801, 14802; KEGG R01512; MetaNetX MNXR191159.
- H2O, water + CO2, carbon dioxide + Ribulose 1,5-bisphosphate -> 2 H+, proton + 2 3-Phosphoglycerate + rubisco carboxylation/oxygenation constraint in the chloroplast. RuBisCO (EC 4.1.1.39), encoded by (ATYo_0_1G59880 and AtCg00490) or (ATYo_0_5G38050 and AtCg00490) or (ATYo_0_5G38060 and AtCg00490). Rhea 23124, 23125; KEGG R00024; MetaNetX MNXR191185.

Subsystem: MetaCyc:Calvin-Benson-Bassham cycle